One subsystem of AGORA2 Klebsiella pneumoniae subsp pneumoniae WGLW5, a genome-scale metabolic model of Klebsiella pneumoniae subsp pneumoniae WGLW5, version 2.01: 14 reactions and 29 genes.
Reactions are grouped by the subsystem they have in other AGORA2 strains.

1. Alanine glyoxylate aminotransferase (irreversible), EC 2.6.1.44
   L-alanine + glyoxylate → Glycine + Pyruvate  (cytoplasm)
   Genes: HMPREF1308_RS17775 and HMPREF1308_RS17775
   MetaNetX MNXR574

2. Alanine Racemase, EC 5.1.1.1
   L-alanine ⇌ D-alanine  (cytoplasm)
   Genes: WP_004178273.1 or WP_002910887.1 or HMPREF1308_RS14805 or HMPREF1308_RS04640 or WP_002915992.1
   Rhea 20252; KEGG R00401; MetaNetX MNXR95693

3. D-alanine--D-alanine ligase (EC 6.3.2.4)
   2 D-alanine + ATP → ADP + D-Alanyl-D-alanine + H+ + phosphate  (cytoplasm)
   MetaNetX MNXR614

4. D-Amino acid dehydrogenase, EC 1.4.99.1
   D-alanine + FAD + H2O → FADH2 + Ammonium + Pyruvate  (cytoplasm)
   Genes: WP_004175465.1 or HMPREF1308_RS14800 or HMPREF1308_RS15430
   MetaNetX MNXR82105

5. N-Acetyl-L-Aspartate Amidohydrolase, EC 3.5.1.15
   N-acetyl-L-aspartate(2-) + H2O → Acetate + L-aspartate  (cytoplasm)
   Genes: HMPREF1308_RS20130 or WP_002898927.1
   MetaNetX MNXR101806

6. Argininosuccinate Synthase, EC 6.3.4.5
   L-aspartate + ATP + L-citrulline → AMP + N(omega)-(L-Arginino)succinate + H+ + Diphosphate  (cytoplasm)
   Genes: WP_004144895.1 or HMPREF1308_RS08250
   Rhea 10935; KEGG R01954; MetaNetX MNXR95949

7. Argininosuccinate Lyase, EC 4.3.2.1
   N(omega)-(L-Arginino)succinate ⇌ L-arginine + Fumarate  (cytoplasm)
   Genes: WP_004146283.1 or HMPREF1308_RS00605
   Rhea 24023; KEGG R01086; MetaNetX MNXR95948

8. Asparagine Synthase (Glutamine-Hydrolysing), EC 6.3.5.4
   L-aspartate + ATP + L-glutamine + H2O → AMP + L-asparagine + L-glutamate + H+ + Diphosphate  (cytoplasm)
   Genes: HMPREF1308_RS22670
   Rhea 12231; KEGG R00578; MetaNetX MNXR96059

9. L Aspartate ammonia ligase ADP forming
   L-aspartate + ATP + Ammonium ⇌ ADP + L-asparagine + H+ + phosphate  (cytoplasm)
   Genes: HMPREF1308_RS09220
   MetaNetX MNXR93660

10. L-Asparagine:hydroxylamine gamma-aspartyltransferase
   L-asparagine + H+ + Hydroxylamine ⇌ L-Aspartylhydroxamate + Ammonium  (cytoplasm)
   Genes: WP_004183439.1 or WP_004178865.1

11. L-Asparagine Amidohydrolase / Cyanoamino Acid Metabolism / Nitrogen Metabolism Ec:3.5.1.1 Ec:3.5.1.38
   L-asparagine + H2O → L-aspartate + Ammonium  (cytoplasm)
   Genes: WP_004179363.1 or HMPREF1308_RS20305
   MetaNetX MNXR81754

12. asparagine synthetase, EC 6.3.1.1
   L-aspartate + ATP + Ammonium → AMP + L-asparagine + H+ + Diphosphate  (cytoplasm)
   Genes: HMPREF1308_RS05560
   MetaNetX MNXR81756

13. L-aspartase, EC 4.3.1.1
   L-aspartate → Fumarate + Ammonium  (cytoplasm)
   Genes: WP_002885424.1 or HMPREF1308_RS04205
   Rhea 16604; KEGG R00490; MetaNetX MNXR96099

14. Aspartate Transaminase, EC 2.6.1.1
   2-Oxoglutarate + L-aspartate ⇌ L-glutamate + Oxaloacetate  (cytoplasm)
   Genes: HMPREF1308_RS23325 or HMPREF1308_RS21395 or HMPREF1308_RS19340 or HMPREF1308_RS23970 or HMPREF1308_RS23320
   Rhea 21827; KEGG R00355; MetaNetX MNXR96079

Subsystem: Alanine and aspartate metabolism